One subsystem of v4.1.2 (Halion1/dFBA-Y.lipo), a genome-scale metabolic model of Yarrowia lipolytica: 5 reactions and 7 genes.

- ATP => 3',5'-cyclic AMP + diphosphate in the cytoplasm. adenylate cyclase (EC 4.6.1.1), encoded by YALI0B18759g. KEGG R00089. Reaction included due to orthology with S. cerevisiae gene, added by getModelFromHomology
- 2 hydrogen peroxide => 2 H2O + oxygen in the cytoplasm. catalase (EC 1.11.1.6), encoded by YALI0E34265g or YALI0E34749g or YALI0F30987g. PMID 3536508.
- 2 hydrogen peroxide => 2 H2O + oxygen in the peroxisome. catalase (EC 1.11.1.6), encoded by YALI0E34265g or YALI0E34749g or YALI0F30987g. PMID 9931255.
- H2O + NAD => ADP-ribose + H+ + nicotinamide in the nucleus. NAD nucleosidase nuclear (EC 3.5.1.-), encoded by YALI0C23034g or YALI0F11583g. PMID 17482543. KEGG R00102. Reaction included due to orthology and bidirectional BLAST with S. cerevisiae gene, added by getModelFromHomology
- H2O + nicotinamide => ammonium + nicotinate in the cytoplasm. nicotinamidase (EC 3.5.1.19), encoded by YALI0A21153g. Reaction included due to orthology and bidirectional BLAST with S. cerevisiae gene, added by getModelFromHomology

Subsystem: Longevity regulating pathway - multiple species